Penicillin and cephalosporin biosynthesis in Mycobacterium bovis BCG str. Mexico
Subsystem of Path2Models BMID000000140279, a genome-scale metabolic model of Mycobacterium bovis BCG str. Mexico. It holds 1 reaction and 1 gene.
The model assigns no subsystems; reactions are grouped by the KEGG pathway of their KEGG reaction, so a group may be only a fragment of its pathway. Arrows are two-way because the pipeline did not curate directions.

1. (7R)-7-(4-carboxybutanamido)cephalosporanate amidohydrolase, EC 3.5.1.93
   H2O + (7R)-7-(4-carboxylatobutanamido)cephalosporanate ⇌ glutarate(2-) + (7R)-7-aminocephalosporanate  (intracellular)
   Genes: MetaCyc_GJXR_805_MONOMER
   KEGG R07402